One subsystem of EMBL GEMs Rhodococcus hoagii 103S, a genome-scale metabolic model of Rhodococcus hoagii 103S: 124 reactions and 116 genes.
The model file names no subsystems; reactions are grouped by the subsystem or pathway that their identifiers have in BiGG, VMH, KEGG or MetaCyc, so a group may be only a fragment of its pathway.

reaction | equation | compartment | EC | gene rule | PMID
4-amino-4-deoxychorismate synthase | Chorismate + L-Glutamine → 4-amino-4-deoxychorismate + L-Glutamate | cytosol | 2.6.1.85 | WP_013414384.1 and WP_013415214.1 | -
4-aminobenzoate synthase | 4-amino-4-deoxychorismate → 4-Aminobenzoate + H+ + Pyruvate | cytosol | 4.1.3.38 | WP_013415908.1 or WP_037085658.1 | -
Dihydropteroate synthase | 4-Aminobenzoate + 6-hydroxymethyl-dihydropterin pyrophosphate → Dihydropteroate + Diphosphate | cytosol | 2.5.1.15 | WP_005515747.1 or WP_064076058.1 | -
Dihydrofolate synthase | ATP + Dihydropteroate + L-Glutamate → ADP + 7,8-Dihydrofolate + H+ + Phosphate | cytosol | 6.3.2.17 | WP_013416503.1 | -
Dihydrofolate reductase | 7,8-Dihydrofolate + H+ + Nicotinamide adenine dinucleotide phosphate - reduced ⇌ Nicotinamide adenine dinucleotide phosphate + 5,6,7,8-Tetrahydrofolate | cytosol | 1.5.1.3 | WP_013415145.1 | -
1-deoxy-D-xylulose 5-phosphate synthase | Glyceraldehyde 3-phosphate + H+ + Pyruvate → CO2 + 1-deoxy-D-xylulose 5-phosphate | cytosol | 2.2.1.7 | WP_013415828.1 | -
1-deoxy-D-xylulose reductoisomerase | 1-deoxy-D-xylulose 5-phosphate + H+ + Nicotinamide adenine dinucleotide phosphate - reduced → 2-C-methyl-D-erythritol 4-phosphate + Nicotinamide adenine dinucleotide phosphate | cytosol | 1.1.1.267 | WP_013415682.1 | -
2-C-methyl-D-erythritol 4-phosphate cytidylyltransferase | 2-C-methyl-D-erythritol 4-phosphate + CTP + H+ → 4-(cytidine 5'-diphospho)-2-C-methyl-D-erythritol + Diphosphate | cytosol | 2.7.7.60 | WP_013414808.1 | -
4-(cytidine 5'-diphospho)-2-C-methyl-D-erythritol kinase | 4-(cytidine 5'-diphospho)-2-C-methyl-D-erythritol + ATP → 2-phospho-4-(cytidine 5'-diphospho)-2-C-methyl-D-erythritol + ADP + H+ | cytosol | 2.7.1.148 | WP_005514745.1 | -
2-C-methyl-D-erythritol 2,4-cyclodiphosphate synthase | 2-phospho-4-(cytidine 5'-diphospho)-2-C-methyl-D-erythritol → 2-C-methyl-D-erythritol 2,4-cyclodiphosphate + CMP | cytosol | 4.6.1.12 | WP_013414809.1 | -
2C-methyl-D-erythritol 2,4 cyclodiphosphate dehydratase | 2-C-methyl-D-erythritol 2,4-cyclodiphosphate + Nicotinamide adenine dinucleotide - reduced → 1-hydroxy-2-methyl-2-(E)-butenyl 4-diphosphate + H2O + Nicotinamide adenine dinucleotide | cytosol | - | WP_013415684.1 or WP_013417596.1 | -
1-hydroxy-2-methyl-2-(E)-butenyl 4-diphosphate reductase (dmpp) | H+ + 1-hydroxy-2-methyl-2-(E)-butenyl 4-diphosphate + Nicotinamide adenine dinucleotide - reduced → Dimethylallyl diphosphate + H2O + Nicotinamide adenine dinucleotide | cytosol | 1.17.1.2 | WP_005514623.1 or WP_013416161.1 | -
Dimethylallyltranstransferase | Dimethylallyl diphosphate + Isopentenyl diphosphate → Geranyl diphosphate + Diphosphate | cytosol | 2.5.1.1 | WP_005518211.1 or WP_049799530.1 | -
Geranyltranstransferase | Geranyl diphosphate + Isopentenyl diphosphate → Farnesyl diphosphate + Diphosphate | cytosol | 2.5.1.10 | WP_005518211.1 or WP_013415290.1 or WP_022596548.1 | -
Octaprenyl pyrophosphate synthase | Farnesyl diphosphate + 5 Isopentenyl diphosphate → All-trans-Octaprenyl diphosphate + 5 Diphosphate | cytosol | 2.5.1.90 | WP_005518211.1 | -
1,4-dihydroxy-2-naphthoate octaprenyltransferase | 1,4-Dihydroxy-2-naphthoate + All-trans-Octaprenyl diphosphate → 2-Demethylmenaquinone 8 + CO2 + H+ + Diphosphate | cytosol | - | WP_013416974.1 | -
S-adenosylmethione:2-demethylmenaquinone methyltransferase | 2-Demethylmenaquinone 8 + S-Adenosyl-L-methionine → S-Adenosyl-L-homocysteine + H+ + Menaquinone 8 | cytosol | - | WP_005516483.1 or WP_013417035.1 | -
L-aspartate oxidase | L-Aspartate + Menaquinone 8 → H+ + Iminoaspartate + Menaquinol 8 | cytosol | - | WP_005514272.1 | -
Quinolinate synthase | Dihydroxyacetone phosphate + Iminoaspartate → 2 H2O + Phosphate + Quinolinate | cytosol | 2.5.1.72 | WP_005512645.1 | -
Nicotinate-nucleotide diphosphorylase (carboxylating) | 2 H+ + 5-Phospho-alpha-D-ribose 1-diphosphate + Quinolinate → CO2 + Nicotinate D-ribonucleotide + Diphosphate | cytosol | 2.4.2.19 | WP_005512652.1 | -
Isopentenyl-diphosphate D-isomerase | Isopentenyl diphosphate ⇌ Dimethylallyl diphosphate | cytosol | 5.3.3.2 | WP_013415015.1 or WP_013416017.1 | -
1-hydroxy-2-methyl-2-(E)-butenyl 4-diphosphate reductase (ipdp) | H+ + 1-hydroxy-2-methyl-2-(E)-butenyl 4-diphosphate + Nicotinamide adenine dinucleotide - reduced → H2O + Isopentenyl diphosphate + Nicotinamide adenine dinucleotide | cytosol | 1.17.1.2 | WP_005514623.1 or WP_013416161.1 | -
Pyridoxine 5'-phosphate synthase | 1-deoxy-D-xylulose 5-phosphate + Nicotinamide adenine dinucleotide + O-Phospho-4-hydroxy-L-threonine → CO2 + H+ + 2 H2O + Nicotinamide adenine dinucleotide - reduced + Pyridoxine 5'-phosphate + Phosphate | cytosol | - | - | -
Pyridoxine 5'-phosphate oxidase | O2 + Pyridoxine 5'-phosphate → Hydrogen peroxide + Pyridoxal 5'-phosphate | cytosol | 1.4.3.5 | WP_005515067.1 or WP_013415231.1 or WP_041674397.1 | -
Alanine transaminase | L-Alanine + Pyridoxal 5'-phosphate → Pyridoxamine 5'-phosphate + Pyruvate | cytosol | - | - | -
Hypothetical enyme | H2O + Pyridoxamine 5'-phosphate → Phosphate + Pyridoxamine | cytosol | 3.1.3.74 | WP_005517846.1 | -
Pyridoxamine 5'-phosphate oxidase | H2O + O2 + Pyridoxamine 5'-phosphate → Hydrogen peroxide + Ammonium + Pyridoxal 5'-phosphate | cytosol | 1.4.3.5 | WP_005515067.1 or WP_013415231.1 or WP_041674397.1 | -
Pyridoxal 5-phosphate phosphatase | H2O + Pyridoxal 5'-phosphate → Phosphate + Pyridoxal | cytosol | 3.1.3.74 | WP_005517846.1 or WP_013414504.1 or WP_013414856.1 | -
Pyridoxal kinase | ATP + Pyridoxal → ADP + H+ + Pyridoxal 5'-phosphate | cytosol | 2.7.1.35 | - | -
Pyridoxine 5-phosphate phosphatase | H2O + Pyridoxine 5'-phosphate → Phosphate + Pyridoxine | cytosol | 3.1.3.74 | WP_005517846.1 or WP_013414856.1 | -
Thiazole phosphate synthesis | ATP + L-Cysteine + 1-deoxy-D-xylulose 5-phosphate + L-Tyrosine → 4-Methyl-5-(2-phosphoethyl)-thiazole + L-Alanine + AMP + CO2 + H+ + H2O + Diphosphate + 4-Hydroxy-benzyl alcohol | cytosol | - | WP_005517882.1 or WP_013417096.1 | -
Thiamine-phosphate diphosphorylase | 2-Methyl-4-amino-5-hydroxymethylpyrimidine diphosphate + 4-Methyl-5-(2-phosphoethyl)-thiazole + H+ → Diphosphate + Thiamin monophosphate | cytosol | 2.5.1.3 | WP_005517878.1 | -
Thiamine-phosphate kinase | ATP + Thiamin monophosphate → ADP + Thiamine diphosphate | cytosol | 2.7.4.16 | WP_085989483.1 | -
2-oxoglutarate decarboxylase | 2-Oxoglutarate + H+ + Thiamine diphosphate → CO2 + Succinate semialdehyde-thiamin diphosphate anion | cytosol | 4.1.1.71 | WP_013416957.1 | -
2-succinyl-6-hydroxy-2,4-cyclohexadiene 1-carboxylate synthase | Isochorismate + Succinate semialdehyde-thiamin diphosphate anion → 2-Succinyl-6-hydroxy-2,4-cyclohexadiene-1-carboxylate + Pyruvate + Thiamine diphosphate | cytosol | - | WP_013416957.1 | -
O-succinylbenzoate-CoA synthase | 2-Succinyl-6-hydroxy-2,4-cyclohexadiene-1-carboxylate → H2O + O-Succinylbenzoate | cytosol | 4.2.1.113 | WP_013416960.1 | -
O-succinylbenzoate-CoA ligase | ATP + Coenzyme A + O-Succinylbenzoate → AMP + Diphosphate + O-Succinylbenzoyl-CoA | cytosol | 6.2.1.26 | WP_005518167.1 or WP_013414650.1 | -
Naphthoate synthase | O-Succinylbenzoyl-CoA → Coenzyme A + 1,4-Dihydroxy-2-naphthoate | cytosol | 4.1.3.36 | WP_005518191.1 | -
Acidphosphatase | 2 H2O + Thiamine diphosphate → H+ + 2 Phosphate + Thiamin | cytosol | 3.1.3.2 | - | -
Glutamyl-tRNA synthetase | ATP + L-Glutamate + TRNA (Glu) → AMP + L-Glutamyl-tRNA(Glu) + Diphosphate | cytosol | 6.1.1.24 | WP_013414611.1 | -
Glutamyl-tRNA reductase | L-Glutamyl-tRNA(Glu) + H+ + Nicotinamide adenine dinucleotide phosphate - reduced → L-Glutamate 1-semialdehyde + Nicotinamide adenine dinucleotide phosphate + TRNA (Glu) | cytosol | 1.2.1.70 | WP_005518098.1 | -
Glutamate-1-semialdehyde aminotransferase | L-Glutamate 1-semialdehyde ⇌ 5-Amino-4-oxopentanoate | cytosol | 5.4.3.8 | WP_013416986.1 | -
Porphobilinogen synthase | 2 5-Amino-4-oxopentanoate → H+ + 2 H2O + Porphobilinogen | cytosol | 4.2.1.24 | WP_005518101.1 | -
Hydroxymethylbilane synthase | H2O + 4 Porphobilinogen → Hydroxymethylbilane + 4 Ammonium | cytosol | 4.3.1.8 | WP_005518099.1 | -
Uroporphyrinogen-III synthase | Hydroxymethylbilane → H2O + Uroporphyrinogen III | cytosol | 4.2.1.75 | WP_005518100.1 | -
Uroporphyrinogen methyltransferase | 2 S-Adenosyl-L-methionine + Uroporphyrinogen III → 2 S-Adenosyl-L-homocysteine + Dihydrosirohydrochlorin + H+ | cytosol | 2.1.1.107 | WP_013414901.1 or WP_013415720.1 | -
Sirohydrochlorin dehydrogenase (NAD) | Dihydrosirohydrochlorin + Nicotinamide adenine dinucleotide → H+ + Nicotinamide adenine dinucleotide - reduced + Sirohydrochlorin | cytosol | 1.3.1.76 | WP_013415720.1 | -
Sirohydrochlorin ferrochelatase | Fe2+ + Sirohydrochlorin → 3 H+ + Siroheme | cytosol | 4.99.1.4 | WP_013415720.1 | -
SHCHD3 | Dihydrosirohydrochlorin + Nicotinamide adenine dinucleotide → H+ + Nicotinamide adenine dinucleotide - reduced + Sirohydrochlorin 2 | cytosol | - | WP_013415720.1 | -
Uroporphyrinogen decarboxylase (uroporphyrinogen III) | 4 H+ + Uroporphyrinogen III → 4 CO2 + Coproporphyrinogen III | cytosol | 4.1.1.37 | WP_041674668.1 | -
Coproporphyrinogen oxidase (O2 required) | Coproporphyrinogen III + 2 H+ + O2 → 2 CO2 + 2 H2O + Protoporphyrinogen IX | cytosol | 1.3.3.3 | WP_013416473.1 | -
Protoporphyrinogen oxidase (aerobic) | 1.5 O2 + Protoporphyrinogen IX → 3 H2O + Protoporphyrin | cytosol | 1.3.3.4 | WP_005514012.1 or WP_013415836.1 | -
Ferrochelatase | Fe2+ + Protoporphyrin → 2 H+ + Protoheme | cytosol | 4.99.1.1 | WP_041674226.1 | -
O-Phospho-4-hydroxy-L-threonine:2-oxoglutarate aminotransferase | L-Glutamate + 2-Oxo-3-hydroxy-4-phosphobutanoate ⇌ 2-Oxoglutarate + O-Phospho-4-hydroxy-L-threonine | cytosol | 2.6.1.52 | WP_005515069.1 | -
4-Hydroxy-L-threonine synthase | H2O + O-Phospho-4-hydroxy-L-threonine → 4-Hydroxy-L-threonine + Phosphate | cytosol | 4.2.3.1 | WP_005514018.1 | -
4-Hydroxy-L-threonine kinase | 4-Hydroxy-L-threonine + ATP → ADP + H+ + O-Phospho-4-hydroxy-L-threonine | cytosol | 2.7.1 | - | -
S-adenosylmethione:2-demthylmenaquinole methyltransferase (menaquinone 8) | 2-Demethylmenaquinol 8 + S-Adenosyl-L-methionine → S-Adenosyl-L-homocysteine + H+ + Menaquinol 8 | cytosol | 2.1.1.163 | WP_005512900.1 or WP_013417035.1 | -
4-amino-2-methyl-5-phosphomethylpyrimidine synthetase | 5-amino-1-(5-phospho-D-ribosyl)imidazole + H2O + Nicotinamide adenine dinucleotide → 4-Amino-2-methyl-5-phosphomethylpyrimidine + 2 Formate + 3 H+ + Nicotinamide adenine dinucleotide - reduced | cytosol | - | - | -
Phosphomethylpyrimidine kinase | 4-Amino-2-methyl-5-phosphomethylpyrimidine + ATP → 2-Methyl-4-amino-5-hydroxymethylpyrimidine diphosphate + ADP | cytosol | 2.7.4.7 | WP_041674427.1 | -
Aspartate 1-decarboxylase | L-Aspartate + H+ → Beta-Alanine + CO2 | cytosol | 4.1.1.15 | WP_005515735.1 | -
Pantothenate synthase | Beta-Alanine + ATP + (R)-Pantoate → AMP + H+ + (R)-Pantothenate + Diphosphate | cytosol | 6.3.2.1 | WP_013414785.1 | -
Pantothenate kinase | ATP + (R)-Pantothenate → D-4'-Phosphopantothenate + ADP + H+ | cytosol | 2.7.1.33 | WP_005514637.1 or WP_013414786.1 | -
Phosphopantothenate-cysteine ligase | D-4'-Phosphopantothenate + CTP + L-Cysteine → N-((R)-4-Phosphopantothenoyl)-L-cysteine + CMP + H+ + Diphosphate | cytosol | 6.3.2.5 | WP_013415918.1 | -
Phosphopantothenoylcysteine decarboxylase | N-((R)-4-Phosphopantothenoyl)-L-cysteine + H+ → CO2 + Pantetheine 4'-phosphate | cytosol | 4.1.1.36 | WP_013415918.1 | -
Pantetheine-phosphate adenylyltransferase | ATP + H+ + Pantetheine 4'-phosphate → Dephospho-CoA + Diphosphate | cytosol | 2.7.7.3 | WP_005512078.1 | -
Dephospho-CoA kinase | ATP + Dephospho-CoA → ADP + Coenzyme A + H+ | cytosol | 2.7.1.24 | WP_013416160.1 | -
L-aspartate oxidase | L-Aspartate + Ubiquinone-8 → H+ + Iminoaspartate + Ubiquinol-8 | cytosol | - | WP_005514272.1 | -
L-aspartate oxidase | L-Aspartate + Fumarate → H+ + Iminoaspartate + Succinate | cytosol | 1.5.99 | WP_005514272.1 or WP_013416302.1 | -
L-aspartate oxidase | L-Aspartate + O2 → H+ + Hydrogen peroxide + Iminoaspartate | cytosol | 1.4.3.16 | WP_005514272.1 | -
Biotin synthase (ala-L producing) | L-Cysteine + Dethiobiotin → L-Alanine + Biotin + 2 H+ | cytosol | - | WP_013416308.1 | -
Biotin synthase | Dethiobiotin + 2 Sulfur ⇌ Biotin + Hydrogen sulfide | cytosol | 2.8.1.6 | WP_013416308.1 | -
Cobinamide adenyltransferase | ATP + Cobinamide + H+ ⇌ Adenosyl cobinamide + Inorganic triphosphate | cytosol | 2.5.1.17 | WP_005513845.1 | -
Cob(I)alamin adenosyltransferase | ATP + Cob(I)alamin + H+ ⇌ Adenosylcobalamin + Inorganic triphosphate | cytosol | 2.5.1.17 | WP_005513845.1 | -
Cobinamide adenyltransferase | ATP + Cobinamide + H2O → Adenosyl cobinamide + Phosphate + Diphosphate | cytosol | - | - | -
Cob(I)alamin adenosyltransferase | ATP + Cob(I)alamin + H2O → Adenosylcobalamin + Phosphate + Diphosphate | cytosol | 2.5.1.17 | - | -
3,4-Dihydroxy-2-butanone-4-phosphate synthase | D-Ribulose 5-phosphate → 3,4-dihydroxy-2-butanone 4-phosphate + Formate + H+ | cytosol | 4.1.99.12 | - | -
Riboflavin synthase | 4-(1-D-Ribitylamino)-5-aminouracil + 3,4-dihydroxy-2-butanone 4-phosphate → 6,7-Dimethyl-8-(1-D-ribityl)lumazine + 2 H2O + Phosphate | cytosol | 2.5.1.78 | WP_022594424.1 or (WP_005513409.1 and WP_013415936.1) | -
Riboflavin synthase | 2 6,7-Dimethyl-8-(1-D-ribityl)lumazine → 4-(1-D-Ribitylamino)-5-aminouracil + Riboflavin | cytosol | 2.5.1.9 | WP_022594424.1 or (WP_005513409.1 and WP_013415936.1) | -
Flavin reductase | H+ + Nicotinamide adenine dinucleotide phosphate - reduced + Riboflavin → Nicotinamide adenine dinucleotide phosphate + Reduced riboflavin | cytosol | 1.5.1.41 | WP_013417159.1 | -
Riboflavin kinase | ATP + Riboflavin → ADP + FMN + H+ | cytosol | 2.7.1.26 | WP_013415759.1 or WP_013416011.1 | -
FMN adenylyltransferase | ATP + FMN + H+ → Flavin adenine dinucleotide oxidized + Diphosphate | cytosol | 2.7.7.2 | WP_013415759.1 | -
FMN reductase | FMN + H+ + Nicotinamide adenine dinucleotide - reduced → Reduced FMN + Nicotinamide adenine dinucleotide | cytosol | 1.5.1.42 | WP_013414680.1 or WP_013415274.1 or WP_013416886.1 or WP_013417159.1 | -
FMN reductase | FMN + H+ + Nicotinamide adenine dinucleotide phosphate - reduced → Reduced FMN + Nicotinamide adenine dinucleotide phosphate | cytosol | 1.5.1.39 | WP_013415274.1 or WP_013416886.1 or WP_013417159.1 | -
2,3-dihydroxybenzoylserine hydrolase | 2,3-dihydroxybenzoylserine + H2O → 2,3-Dihydroxybenzoate + L-Serine | cytosol | - | - | -
2,3-dihydro-2,3-dihydroxybenzoate dehydrogenase | 2,3-Dihydro-2,3-dihydroxybenzoate + Nicotinamide adenine dinucleotide ⇌ 2,3-Dihydroxybenzoate + H+ + Nicotinamide adenine dinucleotide - reduced | cytosol | 1.3.1.28 | WP_013414935.1 | -
2,3-dihydroxybenzoate adenylate synthase | 2,3-Dihydroxybenzoate + ATP + H+ → (2,3-Dihydroxybenzoyl)adenylate + Diphosphate | cytosol | 2.7.7.58 | WP_013414934.1 | -
Enterochelin synthase | 3 (2,3-Dihydroxybenzoyl)adenylate + 3 L-seryl-AMP → 6 AMP + Enterochelin + 9 H+ | cytosol | - | WP_005518770.1 or WP_013415755.1 | -
Enterochelin synthase | 3 (2,3-Dihydroxybenzoyl)adenylate + 3 L-seryl-AMP → 6 AMP + Enterochelin + 6 H+ | cytosol | - | WP_013415755.1 | -
(L-seryl)adenylate synthase | ATP + H+ + L-Serine ⇌ Diphosphate + L-seryl-AMP | cytosol | - | WP_013414759.1 | -
2 3 dihydroxybenzoylserine hydrolase | 2,3-dihydroxybenzoylserine + H2O → 2,3-Dihydroxybenzoate + H+ + L-Serine | cytosol | - | - | -
Erythrose 4-phosphate dehydrogenase | D-Erythrose 4-phosphate + H2O + Nicotinamide adenine dinucleotide ⇌ 4-Phospho-D-erythronate + 2 H+ + Nicotinamide adenine dinucleotide - reduced | cytosol | 1.2.1.72 | - | -
Erythronate 4-phosphate (4per) dehydrogenase | 4-Phospho-D-erythronate + Nicotinamide adenine dinucleotide ⇌ H+ + Nicotinamide adenine dinucleotide - reduced + 2-Oxo-3-hydroxy-4-phosphobutanoate | cytosol | 1.1.1.290 | - | -
FAD reductase | Flavin adenine dinucleotide oxidized + H+ + Nicotinamide adenine dinucleotide - reduced → Flavin adenine dinucleotide reduced + Nicotinamide adenine dinucleotide | cytosol | 1.5.1.45 | WP_005512428.1 or WP_013414844.1 or WP_013417159.1 | -
Fe(III) reduction | Flavin adenine dinucleotide reduced + 2 Fe3+ → Flavin adenine dinucleotide oxidized + 2 Fe2+ + 2 H+ | cytosol | - | WP_013417159.1 | -
GDP diphosphokinase | ATP + GDP → AMP + H+ + Guanosine 3',5'-bis(diphosphate) | cytosol | 2.7.6.5 | - | -
Guanosine-3',5'-bis(diphosphate) 3'-diphosphatase | H2O + Guanosine 3',5'-bis(diphosphate) → GDP + Diphosphate | cytosol | 3.1.7.2 | WP_013415262.1 | -
Glutathione oxidoreductase | Oxidized glutathione + H+ + Nicotinamide adenine dinucleotide phosphate - reduced ⇌ 2 Reduced glutathione + Nicotinamide adenine dinucleotide phosphate | cytosol | 1.8.1.7 | WP_013415715.1 | -
Formaldehyde glutathione ligase (spontaneous) | Formaldehyde + Reduced glutathione ⇌ Hydroxymethylglutathione | cytosol | 4.4.1.22 | none (spontaneous) | -
Formaldehyde dehydrogenase | Hydroxymethylglutathione + Nicotinamide adenine dinucleotide ⇌ S-Formylglutathione + H+ + Nicotinamide adenine dinucleotide - reduced | cytosol | 1.1.1, 1.1.1.284 | WP_013414966.1 or WP_013416558.1 | -
S-Formylglutathione hydralase | S-Formylglutathione + H2O → Formate + Reduced glutathione + H+ | cytosol | 3.1.2.12 | WP_013414512.1 or WP_013417063.1 or WP_041673763.1 | -
GTP cyclohydrolase I | GTP + H2O → 2-Amino-4-hydroxy-6-(erythro-1,2,3-trihydroxypropyl)dihydropteridine triphosphate + Formate + H+ | cytosol | 3.5.4.16 | WP_005515748.1 | -
Dihydroneopterin triphosphate pyrophosphatase | 2-Amino-4-hydroxy-6-(erythro-1,2,3-trihydroxypropyl)dihydropteridine triphosphate + H2O → Dihydroneopterin monophosphate + H+ + Diphosphate | cytosol | 3.6.1.67 | WP_005516657.1 or WP_013415852.1 or WP_013416642.1 or WP_013416964.1 or WP_041674321.1 | -
Dihydroneopterin monophosphate dephosphorylase | Dihydroneopterin monophosphate + H2O → Dihydroneopterin + Phosphate | cytosol | 3.6.1.- | WP_013416964.1 or WP_080561104.1 | -
Dihydroneopterin aldolase reversible | Dihydroneopterin ⇌ 6-hydroxymethyl dihydropterin + Glycolaldehyde | cytosol | 4.1.2.25 | WP_013414780.1 | -
6-hydroxymethyl-dihydropterin pyrophosphokinase | 6-hydroxymethyl dihydropterin + ATP → 6-hydroxymethyl-dihydropterin pyrophosphate + AMP + H+ | cytosol | 2.7.6.3 | - | -
GTP cyclohydrolase II (25drapp) | GTP + 3 H2O → 2,5-Diamino-6-(ribosylamino)-4-(3H)-pyrimidinone 5'-phosphate + Formate + 2 H+ + Diphosphate | cytosol | 3.5.4.25 | - | -
Diaminohydroxyphosphoribosylaminopryrimidine deaminase (25drapp) | 2,5-Diamino-6-(ribosylamino)-4-(3H)-pyrimidinone 5'-phosphate + H+ + H2O → 5-Amino-6-(5'-phosphoribosylamino)uracil + Ammonium | cytosol | 3.5.4.26 | WP_041674687.1 | -
5-amino-6-(5-phosphoribosylamino)uracil reductase | 5-Amino-6-(5'-phosphoribosylamino)uracil + H+ + Nicotinamide adenine dinucleotide phosphate - reduced → 5-Amino-6-(5'-phosphoribitylamino)uracil + Nicotinamide adenine dinucleotide phosphate | cytosol | 1.1.1.193 | WP_005513562.1 | -
Pyrimidine phosphatase | 5-Amino-6-(5'-phosphoribitylamino)uracil + H2O → 4-(1-D-Ribitylamino)-5-aminouracil + Phosphate | cytosol | 3.1.3.- | - | -
GTP diphosphokinase | ATP + GTP → AMP + Guanosine 3'-diphosphate 5'-triphosphate + H+ | cytosol | 2.7.6.5 | WP_005513524.1 or WP_013417055.1 | -
Guanosine 3'-diphosphate 5'-triphosphate 3'-diphosphatase | Guanosine 3'-diphosphate 5'-triphosphate + H2O → GTP + Diphosphate | cytosol | 3.1.7.2 | WP_013415262.1 | -
Hydroxyethylthiazole kinase | 4-Methyl-5-(2-hydroxyethyl)-thiazole + ATP → 4-Methyl-5-(2-phosphoethyl)-thiazole + ADP + H+ | cytosol | 2.7.1.50 | WP_005512428.1 | -
Hydroxymethylpyrimidine kinase (ATP) | 4-Amino-5-hydroxymethyl-2-methylpyrimidine + ATP → 4-Amino-2-methyl-5-phosphomethylpyrimidine + ADP + H+ | cytosol | 2.7.1.49 | WP_041674427.1 | -
Isochorismate synthase | Chorismate ⇌ Isochorismate | cytosol | 5.4.4.2 | WP_013414936.1 | -
Isochorismatase | H2O + Isochorismate → 2,3-Dihydro-2,3-dihydroxybenzoate + Pyruvate | cytosol | 3.3.2.1 | WP_005515433.1 | -
3-methyl-2-oxobutanoate hydroxymethyltransferase | 3-Methyl-2-oxobutanoate + H2O + 5,10-Methylenetetrahydrofolate → 2-Dehydropantoate + 5,6,7,8-Tetrahydrofolate | cytosol | 2.1.2.11 | WP_013416422.1 | -
2-dehydropantoate 2-reductase | 2-Dehydropantoate + H+ + Nicotinamide adenine dinucleotide phosphate - reduced → Nicotinamide adenine dinucleotide phosphate + (R)-Pantoate | cytosol | 1.1.1.169 | - | -
NAD diphosphatase | H2O + Nicotinamide adenine dinucleotide → AMP + 2 H+ + NMN | cytosol | 3.6.1.9 | WP_013416698.1 or WP_085989494.1 | -
Nicotinamide-nucleotide adenylyltransferase | ATP + H+ + NMN → Nicotinamide adenine dinucleotide + Diphosphate | cytosol | 2.7.7.18 | WP_005516657.1 | -
NAD kinase | ATP + Nicotinamide adenine dinucleotide → ADP + H+ + Nicotinamide adenine dinucleotide phosphate | cytosol | 2.7.1.23 | WP_005512969.1 | -
NAD nucleosidase | H2O + Nicotinamide adenine dinucleotide → ADPribose + H+ + Nicotinamide | cytosol | 3.5.1.- | - | -
Nicotinamidase | H2O + Nicotinamide → Nicotinate + Ammonium | cytosol | 3.5.1.19 | WP_013415650.1 or WP_041674269.1 | -
NAD synthase (nh3) | ATP + Deamino-NAD+ + Ammonium → AMP + H+ + Nicotinamide adenine dinucleotide + Diphosphate | cytosol | 6.3.1.5 | WP_005518910.1 | -
Ribosylnicotinamide kinase | ATP + N Ribosylnicotinamide C11H15N2O5 → ADP + H+ + NMN | cytosol | 2.7.1.22 | WP_005515166.1 | -

Genes: WP_005514018.1, WP_013415908.1, WP_037085658.1, WP_013414384.1, WP_013415214.1, WP_005512900.1, WP_013417035.1, WP_005516483.1, WP_005513562.1, WP_005515735.1, WP_005514272.1, WP_013416302.1, WP_013416308.1, WP_005513845.1, WP_005514745.1, WP_013416473.1, WP_013414935.1, WP_013414934.1, WP_013415145.1, WP_013416503.1, WP_013416974.1, WP_013414780.1, WP_041674687.1, WP_005515747.1, WP_064076058.1, WP_005518211.1, WP_049799530.1, WP_005514623.1, WP_013416161.1, WP_013416964.1, WP_080561104.1, WP_005516657.1, WP_013415852.1, WP_013416642.1, WP_041674321.1, WP_013416160.1, WP_013415682.1, WP_013415828.1, WP_005518770.1, WP_013415755.1, WP_005512428.1, WP_013414844.1, WP_013417159.1, WP_013414966.1, WP_013416558.1, WP_041674226.1, WP_013415759.1, WP_013414680.1, WP_013415274.1, WP_013416886.1, WP_013416986.1, WP_013415262.1, WP_005518098.1, WP_013414611.1, WP_013415290.1, WP_022596548.1, WP_013415715.1, WP_005515748.1, WP_005513524.1, WP_013417055.1, WP_005518099.1, WP_041674427.1, WP_005517846.1, WP_013414936.1, WP_005515433.1, WP_013415015.1, WP_013416017.1, WP_013415684.1, WP_013417596.1, WP_013414809.1, WP_013414808.1, WP_013416422.1, WP_013416698.1, WP_085989494.1, WP_005512969.1, WP_005518910.1, WP_013415650.1, WP_041674269.1, WP_005512652.1, WP_005518191.1, WP_005515069.1, WP_013416957.1, WP_013414785.1, WP_005515067.1, WP_013415231.1, WP_041674397.1, WP_013414856.1, WP_005514637.1, WP_013414786.1, WP_005518101.1, WP_013415918.1, WP_005514012.1, WP_013415836.1, WP_005512078.1, WP_013414504.1, WP_005512645.1, WP_013416011.1, WP_022594424.1, WP_005513409.1, WP_013415936.1, WP_005515166.1, WP_013414759.1, WP_013414512.1, WP_013417063.1, WP_041673763.1, WP_013415720.1, WP_005518167.1, WP_013414650.1, WP_013416960.1, WP_005517882.1, WP_013417096.1, WP_085989483.1, WP_005517878.1, WP_013414901.1, WP_005518100.1, WP_041674668.1

Subsystem: Cofactor and Prosthetic Group Biosynthesis